One subsystem of AGORA 1.03 Lactobacillus oris F0423, a genome-scale metabolic model of Lactobacillus oris F0423: 173 reactions and 19 genes (part 1 of 2).

1. 14-methyl-hexa-decanoyl-ACP[acyl-carrier-protein] transferase
   14-methyl-hexa-decanoyl-ACP + CoA <-> acyl carrier protein + fa12coa,Anteiso-C17:0 CoA Anteisoheptadecanoyl-CoA  (cytosol)
   Genes: g.28499.CDS.1807

2. 2-methylbutanoyl-CoA[acyl-carrier-protein] transferase
   2-methylbutanoyl-CoA(4-) + acyl carrier protein <-> 2-methylbutanoyl-ACP,2-methylbutyryl-ACP + CoA  (cytosol)
   Genes: g.28499.CDS.1807

3. 12-methyl-tetra-decanoyl-ACP[acyl-carrier-protein] transferase
   12-methyl-tetra-decanoyl-ACP + CoA <-> acyl carrier protein + fa4coa,Anteiso-C15:0 CoA Anteisopentadecanoyl-CoA  (cytosol)
   Genes: g.28499.CDS.1807

4. 2-methylpropionyl-CoA[acyl-carrier-protein] transferase
   acyl carrier protein + isobutyryl-CoA(4-) <-> 2-methylpropionyl-ACP,isobutyryl-ACP + CoA  (cytosol)
   Genes: g.28499.CDS.1807

5. 14-methyl-pentadecanoyl-ACP[acyl-carrier-protein] transferase
   14-methyl-pentadecanoyl-ACP + CoA <-> acyl carrier protein + fa6coa,Iso-C16:0 CoA Isohexadecanoyl-CoA  (cytosol)
   Genes: g.28499.CDS.1807

6. 15-methyl-hexa-decanoyl-ACP[acyl-carrier-protein] transferase
   15-methyl-hexa-decanoyl-ACP + CoA <-> acyl carrier protein + fa11coa, Iso-C17:0 CoA Isoheptadecanoyl-CoA  (cytosol)
   Genes: g.28499.CDS.1807

7. 13-methyl-tetra-decanoyl-ACP[acyl-carrier-protein] transferase
   13-methyl-tetra-decanoyl-ACP + CoA <-> acyl carrier protein + fa3coa,Iso-C15:0 CoA Isopentadecanoyl-CoA  (cytosol)
   Genes: g.28499.CDS.1807

8. 12-methyl-tridecanoyl-ACP[acyl-carrier-protein] transferase
   12-methyl-tridecanoyl-ACP + CoA <-> acyl carrier protein + fa1coa,Iso-C14:0 CoA Isotetradecanoyl-CoA  (cytosol)
   Genes: g.28499.CDS.1807

9. 3-methylbutanoyl-CoA[acyl-carrier-protein] transferase
   acyl carrier protein + Isovaleryl-CoA <-> 3-methylbutanoyl-ACP,isovaleryl-ACP + CoA  (cytosol)
   Genes: g.28499.CDS.1807

10. hexadecanoyl-ACP[acyl-carrier-protein] transferase
   CoA + Palmitoyl-ACP (n-C16:0ACP) <-> acyl carrier protein + Palmitoyl-CoA (n-C16:0CoA)  (cytosol)
   Genes: g.28499.CDS.1807

11. stearyl-ACP[acyl-carrier-protein] transferase
   CoA + Octadecanoyl-ACP (n-C18:0ACP) <-> acyl carrier protein + Stearoyl-CoA (n-C18:0CoA)  (cytosol)
   Genes: g.28499.CDS.1807

12. tetradecanoyl-ACP[acyl-carrier-protein] transferase
   CoA + Myristoyl-ACP (n-C14:0ACP) <-> acyl carrier protein + Tetradecanoyl-CoA (n-C14:0CoA)  (cytosol)
   Genes: g.28499.CDS.1807

13. myristoyl-1-acylglycerol-3-phosphate O-acyltransferase
   1-tetradecanoyl-sn-glycerol 3-phosphate + Tetradecanoyl-CoA (n-C14:0CoA) -> CoA + 1,2-ditetradecanoyl-sn-glycerol 3-phosphate  (cytosol)
   Genes: g.28499.CDS.727

14. CDP-diacylglycerol synthetase (n-C14:0), EC 2.7.7.41
   CTP + H+ + 1,2-ditetradecanoyl-sn-glycerol 3-phosphate -> CDP-1,2-ditetradecanoylglycerol + Diphosphate  (cytosol)
   Genes: g.28499.CDS.177

15. Phosphatidylglycerol synthase (n-C14:0)
   CDP-1,2-ditetradecanoylglycerol + Glycerol 3-phosphate -> CMP + H+ + Phosphatidylglycerophosphate (ditetradecanoyl, n-C14:0)  (cytosol)
   Genes: g.28499.CDS.611

16. phosphatidylglycerol phosphate phosphatase (n-C14:0)
   H2O + Phosphatidylglycerophosphate (ditetradecanoyl, n-C14:0) -> Phosphatidylglycerol (ditetradecanoyl, n-C14:0) + phosphate  (cytosol)
   Genes: g.28499.CDS.1360 or g.28499.CDS.1835

17. myristoyl-cardiolipin synthase
   2 Phosphatidylglycerol (ditetradecanoyl, n-C14:0) <-> cardiolipin (tetratetradecanoyl, n-C14:0) + Glycerol  (cytosol)
   Genes: g.28499.CDS.1174 or g.28499.CDS.1428

18. palmitoyl-cardiolipin synthase
   2 Phosphatidylglycerol (dihexadecanoyl, n-C16:0) <-> cardiolipin (tetrahexadecanoyl, n-C16:0) + Glycerol  (cytosol)
   Genes: g.28499.CDS.1174 or g.28499.CDS.1428

19. stearoyl-cardiolipin synthase
   2 Phosphatidylglycerol (dioctadecanoyl, n-C18:0) <-> cardiolipin (tetraoctadecanoyl, n-C18:0) + Glycerol  (cytosol)
   Genes: g.28499.CDS.1428 or g.28499.CDS.1174

20. anteisopentadecanoyl-cardiolipin synthase
   2 Phosphatidylglycerol (12-methyl-tetradecanoyl, anteiso-C15) <-> cardiolipin (12-methyl-tetradecanoyl, anteiso-C15) + Glycerol  (cytosol)
   Genes: g.28499.CDS.1174 or g.28499.CDS.1428

21. anteisoheptadecanoyl-cardiolipin synthase
   2 Phosphatidylglycerol (14-methyl-hexadecanoyl, anteiso-C17) <-> cardiolipin (14-methyl-hexadecanoyl, anteiso-C17) + Glycerol  (cytosol)
   Genes: g.28499.CDS.1174 or g.28499.CDS.1428

22. isotetradecanoyl-cardiolipin synthase
   2 Phosphatidylglycerol (12-methyltridecanoyl, iso-C14) <-> cardiolipin (12-methyl-tridecanoyl, iso-C14) + Glycerol  (cytosol)
   Genes: g.28499.CDS.1174 or g.28499.CDS.1428

23. isopentadecanoyl-cardiolipin synthase
   2 Phosphatidylglycerol (13-methyltetradecanoyl, iso-C15) <-> cardiolipin (13-methyl-tetradecanoyl, iso-C15) + Glycerol  (cytosol)
   Genes: g.28499.CDS.1428 or g.28499.CDS.1174

24. isohexadecanoyl-cardiolipin synthase
   2 Phosphatidylglycerol (14-methylpentadecanoyl, iso-C16) <-> cardiolipin (14-methyl-pentadecanoyl, iso-C16) + Glycerol  (cytosol)
   Genes: g.28499.CDS.1174 or g.28499.CDS.1428

25. isoheptadecanoyl-cardiolipin synthase
   2 Phosphatidylglycerol (15-methyl-hexadecanoyl, iso-C17) <-> cardiolipin (15-methyl-hexadecanoyl, iso-C17) + Glycerol  (cytosol)
   Genes: g.28499.CDS.1174 or g.28499.CDS.1428

26. Glycerol Kinase, EC 2.7.1.30
   ATP + Glycerol -> ADP + Glycerol 3-phosphate + H+  (cytosol)
   Genes: g.28499.CDS.597

27. glycerol-3-phosphate acyltransferase (C12:0), EC 2.3.1.15
   Dodecanoyl-ACP (n-C12:0ACP) + Glycerol 3-phosphate -> 1-acyl-sn-glycerol 3-phosphate(2-) + acyl carrier protein  (cytosol)
   Genes: g.28499.CDS.86 and g.28499.CDS.1169

28. 1-tetradecanoyl-sn-glycerol 3-phosphate O-acyltransferase (n-C12:0), EC 2.3.1.51
   1-acyl-sn-glycerol 3-phosphate(2-) + Dodecanoyl-ACP (n-C12:0ACP) -> acyl carrier protein + 1,2-didodecanoyl-sn-glycerol 3-phosphate  (cytosol)
   Genes: g.28499.CDS.727

29. CDP-diacylglycerol synthetase (n-C12:0), EC 2.7.7.41
   CTP + H+ + 1,2-didodecanoyl-sn-glycerol 3-phosphate -> CDP-1,2-didodecanoylglycerol + Diphosphate  (cytosol)
   Genes: g.28499.CDS.177

30. Phosphatidylglycerol synthase (n-C12:0), EC 2.7.8.5
   CDP-1,2-didodecanoylglycerol + Glycerol 3-phosphate -> CMP + H+ + Phosphatidylglycerophosphate (didodecanoyl, n-C12:0)  (cytosol)
   Genes: g.28499.CDS.611

31. phosphatidylglycerol phosphate phosphatase (n-C14:0), EC 3.1.3.27
   H2O + Phosphatidylglycerophosphate (didodecanoyl, n-C12:0) -> Phosphatidylglycerol (didodecanoyl, n-C12:0) + phosphate  (cytosol)
   Genes: g.28499.CDS.1360 or g.28499.CDS.1835

32. Phosphatidylserine syntase (n-C12:0), EC 2.7.8.8
   CDP-1,2-didodecanoylglycerol + L-serine -> CMP + H+ + phosphatidylserine (didodecanoyl, n-C12:0)  (cytosol)

33. Phosphatidylserine decarboxylase (n-C12:0), EC 4.1.1.65
   H+ + phosphatidylserine (didodecanoyl, n-C12:0) -> CO2 + phosphatidylethanolamine (didodecanoyl, n-C12:0)  (cytosol)

34. Lysophospholipase L1 (2-acylglycerophosphotidate, n-C12:0)
   1-acyl-sn-glycerol 3-phosphate(2-) + H2O -> laurate + Glycerol 3-phosphate + H+  (cytosol)
   Genes: g.28499.CDS.1374

35. glycerol-3-phosphate acyltransferase (C14:0), EC 2.3.1.15
   Glycerol 3-phosphate + Myristoyl-ACP (n-C14:0ACP) -> 1-tetradecanoyl-sn-glycerol 3-phosphate + acyl carrier protein  (cytosol)
   Genes: g.28499.CDS.1169 and g.28499.CDS.86

36. 1-tetradecanoyl-sn-glycerol 3-phosphate O-acyltransferase (n-C14:0), EC 2.3.1.51
   1-tetradecanoyl-sn-glycerol 3-phosphate + Myristoyl-ACP (n-C14:0ACP) -> acyl carrier protein + 1,2-ditetradecanoyl-sn-glycerol 3-phosphate  (cytosol)
   Genes: g.28499.CDS.727

37. Lysophospholipase L1 (2-acylglycerophosphotidate, n-C14:0)
   1-tetradecanoyl-sn-glycerol 3-phosphate + H2O -> Glycerol 3-phosphate + H+ + tetradecanoate (n-C14:0)  (cytosol)
   Genes: g.28499.CDS.1374

38. glycerol-3-phosphate acyltransferase (C14:1), EC 2.3.1.15
   Glycerol 3-phosphate + cis-tetradec-7-enoyl-[acyl-carrier protein] (n-C14:1) -> 1-tetradec-7-enoyl-sn-glycerol 3-phosphate + acyl carrier protein  (cytosol)
   Genes: g.28499.CDS.1169 and g.28499.CDS.86

39. 1-tetradec-7-enoyl-sn-glycerol 3-phosphate O-acyltransferase (n-C14:1), EC 2.3.1.51
   1-tetradec-7-enoyl-sn-glycerol 3-phosphate + cis-tetradec-7-enoyl-[acyl-carrier protein] (n-C14:1) -> acyl carrier protein + 1,2-ditetradec-7-enoyl-sn-glycerol 3-phosphate  (cytosol)
   Genes: g.28499.CDS.727

40. CDP-diacylglycerol synthetase (n-C14:1), EC 2.7.7.41
   CTP + H+ + 1,2-ditetradec-7-enoyl-sn-glycerol 3-phosphate -> CDP-1,2-ditetradec-7-enoylglycerol + Diphosphate  (cytosol)
   Genes: g.28499.CDS.177

41. Phosphatidylglycerol synthase (n-C14:1)
   CDP-1,2-ditetradec-7-enoylglycerol + Glycerol 3-phosphate -> CMP + H+ + Phosphatidylglycerophosphate (ditetradec-7-enoyl, n-C14:1)  (cytosol)
   Genes: g.28499.CDS.611

42. phosphatidylglycerol phosphate phosphatase (n-C14:1)
   H2O + Phosphatidylglycerophosphate (ditetradec-7-enoyl, n-C14:1) -> Phosphatidylglycerol (ditetradec-7-enoyl, n-C14:1) + phosphate  (cytosol)
   Genes: g.28499.CDS.1360 or g.28499.CDS.1835

43. Lysophospholipase L1 (2-acylglycerophosphotidate, n-C14:1)
   1-tetradec-7-enoyl-sn-glycerol 3-phosphate + H2O -> Glycerol 3-phosphate + H+ + tetradecenoate (n-C14:1)  (cytosol)
   Genes: g.28499.CDS.1374

44. glycerol-3-phosphate acyltransferase (C16:0), EC 2.3.1.15
   Glycerol 3-phosphate + Palmitoyl-ACP (n-C16:0ACP) -> 1-hexadecanoyl-sn-glycerol 3-phosphate + acyl carrier protein  (cytosol)
   Genes: g.28499.CDS.1169 and g.28499.CDS.86

45. palmitoyl-1-acylglycerol-3-phosphate O-acyltransferase
   1-hexadecanoyl-sn-glycerol 3-phosphate + Palmitoyl-CoA (n-C16:0CoA) -> CoA + 1,2-dihexadecanoyl-sn-glycerol 3-phosphate  (cytosol)
   Genes: g.28499.CDS.727

46. CDP-diacylglycerol synthetase (n-C16:0), EC 2.7.7.41
   CTP + H+ + 1,2-dihexadecanoyl-sn-glycerol 3-phosphate -> CDP-1,2-dihexadecanoylglycerol + Diphosphate  (cytosol)
   Genes: g.28499.CDS.177

47. Phosphatidylglycerol synthase (n-C16:0), EC 2.7.8.5
   CDP-1,2-dihexadecanoylglycerol + Glycerol 3-phosphate -> CMP + H+ + Phosphatidylglycerophosphate (dihexadecanoyl, n-C16:0)  (cytosol)
   Genes: g.28499.CDS.611

48. phosphatidylglycerol phosphate phosphatase (n-C16:0), EC 3.1.3.27
   H2O + Phosphatidylglycerophosphate (dihexadecanoyl, n-C16:0) -> Phosphatidylglycerol (dihexadecanoyl, n-C16:0) + phosphate  (cytosol)
   Genes: g.28499.CDS.1360 or g.28499.CDS.1835

49. Phosphatidylserine syntase (n-C16:0), EC 2.7.8.8
   CDP-1,2-dihexadecanoylglycerol + L-serine -> CMP + H+ + phosphatidylserine (dihexadecanoyl, n-C16:0)  (cytosol)

50. Phosphatidylserine decarboxylase (n-C16:0), EC 4.1.1.65
   H+ + phosphatidylserine (dihexadecanoyl, n-C16:0) -> CO2 + phosphatidylethanolamine (dihexadecanoyl, n-C16:0)  (cytosol)

51. 1-hexadecanoyl-sn-glycerol 3-phosphate O-acyltransferase (n-C16:0), EC 2.3.1.51
   1-hexadecanoyl-sn-glycerol 3-phosphate + Palmitoyl-ACP (n-C16:0ACP) -> acyl carrier protein + 1,2-dihexadecanoyl-sn-glycerol 3-phosphate  (cytosol)
   Genes: g.28499.CDS.727

52. Lysophospholipase L1 (2-acylglycerophosphotidate, n-C16:0)
   1-hexadecanoyl-sn-glycerol 3-phosphate + H2O -> Glycerol 3-phosphate + H+ + Hexadecanoate (n-C16:0)  (cytosol)
   Genes: g.28499.CDS.1374

53. glycerol-3-phosphate acyltransferase (C16:1), EC 2.3.1.15
   Glycerol 3-phosphate + cis-hexadec-9-enoyl-[acyl-carrier protein] (n-C16:1) -> 1-hexadec-9-enoyl-sn-glycerol 3-phosphate + acyl carrier protein  (cytosol)
   Genes: g.28499.CDS.86 and g.28499.CDS.1169

54. 1-hexadec-7-enoyl-sn-glycerol 3-phosphate O-acyltransferase (n-C16:1), EC 2.3.1.51
   1-hexadec-9-enoyl-sn-glycerol 3-phosphate + cis-hexadec-9-enoyl-[acyl-carrier protein] (n-C16:1) -> acyl carrier protein + 1,2-dihexadec-9-enoyl-sn-glycerol 3-phosphate  (cytosol)
   Genes: g.28499.CDS.727

55. CDP-diacylglycerol synthetase (n-C16:1), EC 2.7.7.41
   CTP + H+ + 1,2-dihexadec-9-enoyl-sn-glycerol 3-phosphate -> CDP-1,2-dihexadec-9-enoylglycerol + Diphosphate  (cytosol)
   Genes: g.28499.CDS.177

56. Phosphatidylglycerol synthase (n-C16:1), EC 2.7.8.5
   CDP-1,2-dihexadec-9-enoylglycerol + Glycerol 3-phosphate -> CMP + H+ + Phosphatidylglycerophosphate (dihexadec-9-enoyl, n-C16:1)  (cytosol)
   Genes: g.28499.CDS.611

57. phosphatidylglycerol phosphate phosphatase (n-C16:1), EC 3.1.3.27
   H2O + Phosphatidylglycerophosphate (dihexadec-9-enoyl, n-C16:1) -> Phosphatidylglycerol (dihexadec-9-enoyl, n-C16:1) + phosphate  (cytosol)
   Genes: g.28499.CDS.1360 or g.28499.CDS.1835

58. Lysophospholipase L1 (2-acylglycerophosphotidate, n-C16:1)
   1-hexadec-9-enoyl-sn-glycerol 3-phosphate + H2O -> Glycerol 3-phosphate + H+ + Hexadecenoate (n-C16:1)  (cytosol)
   Genes: g.28499.CDS.1374

59. glycerol-3-phosphate acyltransferase (C18:0), EC 2.3.1.15
   Glycerol 3-phosphate + Octadecanoyl-ACP (n-C18:0ACP) -> 1-octadecanoyl-sn-glycerol 3-phosphate + acyl carrier protein  (cytosol)
   Genes: g.28499.CDS.86 and g.28499.CDS.1169

60. stearoyl-1-acylglycerol-3-phosphate O-acyltransferase
   1-octadecanoyl-sn-glycerol 3-phosphate + Stearoyl-CoA (n-C18:0CoA) -> CoA + 1,2-dioctadecanoyl-sn-glycerol 3-phosphate  (cytosol)
   Genes: g.28499.CDS.727

61. CDP-diacylglycerol synthetase (n-C18:0), EC 2.7.7.41
   CTP + H+ + 1,2-dioctadecanoyl-sn-glycerol 3-phosphate -> CDP-1,2-dioctadecanoylglycerol + Diphosphate  (cytosol)
   Genes: g.28499.CDS.177

62. Phosphatidylglycerol synthase (n-C18:0), EC 2.7.8.5
   CDP-1,2-dioctadecanoylglycerol + Glycerol 3-phosphate -> CMP + H+ + Phosphatidylglycerophosphate (dioctadecanoyl, n-C18:0)  (cytosol)
   Genes: g.28499.CDS.611

63. phosphatidylglycerol phosphate phosphatase (n-C18:0), EC 3.1.3.27
   H2O + Phosphatidylglycerophosphate (dioctadecanoyl, n-C18:0) -> Phosphatidylglycerol (dioctadecanoyl, n-C18:0) + phosphate  (cytosol)
   Genes: g.28499.CDS.1360 or g.28499.CDS.1835

64. Phosphatidylserine syntase (n-C18:0), EC 2.7.8.8
   CDP-1,2-dioctadecanoylglycerol + L-serine -> CMP + H+ + phosphatidylserine (dioctadecanoyl, n-C18:0)  (cytosol)
   Genes: unknown gene

65. Phosphatidylserine decarboxylase (n-C18:0), EC 4.1.1.65
   H+ + phosphatidylserine (dioctadecanoyl, n-C18:0) -> CO2 + phosphatidylethanolamine (dioctadecanoyl, n-C18:0)  (cytosol)
   Genes: unknown gene

66. Phosphatidate phosphatase (n-C18:0)
   H2O + 1,2-dioctadecanoyl-sn-glycerol 3-phosphate -> 1,2-Diacyl-sn-glycerol (dioctadecanoyl, n-C18:0) + phosphate  (cytosol)

67. diacylglycerol kinase (n-C18:0)
   1,2-Diacyl-sn-glycerol (dioctadecanoyl, n-C18:0) + ATP -> ADP + H+ + 1,2-dioctadecanoyl-sn-glycerol 3-phosphate  (cytosol)
   Genes: g.28499.CDS.338

68. 1-octadecanoyl-sn-glycerol 3-phosphate O-acyltransferase (n-C18:0), EC 2.3.1.51
   1-octadecanoyl-sn-glycerol 3-phosphate + Octadecanoyl-ACP (n-C18:0ACP) -> acyl carrier protein + 1,2-dioctadecanoyl-sn-glycerol 3-phosphate  (cytosol)
   Genes: g.28499.CDS.727

69. Lysophospholipase L1 (2-acylglycerophosphotidate, n-C18:0)
   1-octadecanoyl-sn-glycerol 3-phosphate + H2O -> Glycerol 3-phosphate + H+ + octadecanoate (n-C18:0)  (cytosol)
   Genes: g.28499.CDS.1374

70. glycerol-3-phosphate acyltransferase (C18:1), EC 2.3.1.15
   Glycerol 3-phosphate + cis-octadec-11-enoyl-[acyl-carrier protein] (n-C18:1) -> 1-octadec-11-enoyl-sn-glycerol 3-phosphate + acyl carrier protein  (cytosol)
   Genes: g.28499.CDS.86 and g.28499.CDS.1169

71. 1-octadec-7-enoyl-sn-glycerol 3-phosphate O-acyltransferase (n-C18:1), EC 2.3.1.51
   1-octadec-11-enoyl-sn-glycerol 3-phosphate + cis-octadec-11-enoyl-[acyl-carrier protein] (n-C18:1) -> acyl carrier protein + 1,2-dioctadec-11-enoyl-sn-glycerol 3-phosphate  (cytosol)
   Genes: g.28499.CDS.727

72. CDP-diacylglycerol synthetase (n-C18:1), EC 2.7.7.41
   CTP + H+ + 1,2-dioctadec-11-enoyl-sn-glycerol 3-phosphate -> CDP-1,2-dioctadec-11-enoylglycerol + Diphosphate  (cytosol)
   Genes: g.28499.CDS.177

73. Phosphatidylglycerol synthase (n-C18:1), EC 2.7.8.5
   CDP-1,2-dioctadec-11-enoylglycerol + Glycerol 3-phosphate -> CMP + H+ + Phosphatidylglycerophosphate (dioctadec-11-enoyl, n-C18:1)  (cytosol)
   Genes: g.28499.CDS.611

74. phosphatidylglycerol phosphate phosphatase (n-C18:1), EC 3.1.3.27
   H2O + Phosphatidylglycerophosphate (dioctadec-11-enoyl, n-C18:1) -> Phosphatidylglycerol (dioctadec-11-enoyl, n-C18:1) + phosphate  (cytosol)
   Genes: g.28499.CDS.1360 or g.28499.CDS.1835

75. Phosphatidylserine syntase (n-C18:1), EC 2.7.8.8
   CDP-1,2-dioctadec-11-enoylglycerol + L-serine -> CMP + H+ + phosphatidylserine (dioctadec-11-enoyl, n-C18:1)  (cytosol)

76. Phosphatidylserine decarboxylase (n-C18:1), EC 4.1.1.65
   H+ + phosphatidylserine (dioctadec-11-enoyl, n-C18:1) -> CO2 + phosphatidylethanolamine (dioctadec-11-enoyl, n-C18:1)  (cytosol)

77. Lysophospholipase L1 (2-acylglycerophosphotidate, n-C18:1)
   1-octadec-11-enoyl-sn-glycerol 3-phosphate + H2O -> Glycerol 3-phosphate + H+ + octadecenoate (n-C18:1)  (cytosol)
   Genes: g.28499.CDS.1374

78. anteisopentadecanoyl-glycerol-3-phosphate O-acyltransferase
   fa4coa,Anteiso-C15:0 CoA Anteisopentadecanoyl-CoA + Glycerol 3-phosphate + H+ -> 1-anteisopentadecanoyl-sn-glycerol 3-phosphate (12-methyl-tetradecanoyl, anteiso-C15) + CoA  (cytosol)
   Genes: g.28499.CDS.1169 and g.28499.CDS.86

79. anteisopentadecanoyl-1-acylglycerol-3-phosphate O-acyltransferase
   1-anteisopentadecanoyl-sn-glycerol 3-phosphate (12-methyl-tetradecanoyl, anteiso-C15) + fa4coa,Anteiso-C15:0 CoA Anteisopentadecanoyl-CoA -> CoA + H+ + 1,2-dianteisopentadecanoyl-sn-glycerol 3-phosphate (12-methyl-tetradecanoyl, anteiso-C15)  (cytosol)
   Genes: g.28499.CDS.727

80. anteisopentadecanoyl-phosphatidate cytidylyltransferase
   CTP + H+ + 1,2-dianteisopentadecanoyl-sn-glycerol 3-phosphate (12-methyl-tetradecanoyl, anteiso-C15) -> CDP-1,2-dianteisopentadecanoylglycerol (12-methyl-tetradecanoyl, anteiso-C15) + Diphosphate  (cytosol)
   Genes: g.28499.CDS.177

81. anteisopentadecanoyl-CDPdiacylglycerolsn-glycerol-3-phosphate 3-phosphatidyltransferase
   CDP-1,2-dianteisopentadecanoylglycerol (12-methyl-tetradecanoyl, anteiso-C15) + Glycerol 3-phosphate -> CMP + H+ + Phosphatidylglycerophosphate (12-methyl-tetradecanoyl, anteiso-C15)  (cytosol)
   Genes: g.28499.CDS.611

82. anteisopentadecanoyl-Phosphatidylglycerophosphate phosphohydrolase
   H2O + Phosphatidylglycerophosphate (12-methyl-tetradecanoyl, anteiso-C15) -> Phosphatidylglycerol (12-methyl-tetradecanoyl, anteiso-C15) + phosphate  (cytosol)
   Genes: g.28499.CDS.1360 or g.28499.CDS.1835

83. anteisoheptadecanoyl-glycerol-3-phosphate O-acyltransferase
   fa12coa,Anteiso-C17:0 CoA Anteisoheptadecanoyl-CoA + Glycerol 3-phosphate -> 1-anteisoheptadecanoyl-sn-glycerol 3-phosphate (14-methyl-hexadecanoyl, anteiso-C17) + CoA  (cytosol)
   Genes: g.28499.CDS.86 and g.28499.CDS.1169

84. anteisoheptadecanoyl-1-acylglycerol-3-phosphate O-acyltransferase
   1-anteisoheptadecanoyl-sn-glycerol 3-phosphate (14-methyl-hexadecanoyl, anteiso-C17) + fa12coa,Anteiso-C17:0 CoA Anteisoheptadecanoyl-CoA -> CoA + 1,2-dianteisoheptadecanoyl-sn-glycerol 3-phosphate (14-methyl-hexadecanoyl, anteiso-C17)  (cytosol)
   Genes: g.28499.CDS.727

85. anteisoheptadecanoyl-phosphatidate cytidylyltransferase
   CTP + H+ + 1,2-dianteisoheptadecanoyl-sn-glycerol 3-phosphate (14-methyl-hexadecanoyl, anteiso-C17) -> CDP-1,2-dianteisoheptadecanoylglycerol (14-methyl-hexadecanoyl, anteiso-C17) + Diphosphate  (cytosol)
   Genes: g.28499.CDS.177

86. anteisoheptadecanoyl-CDPdiacylglycerolsn-glycerol-3-phosphate 3-phosphatidyltransferase
   CDP-1,2-dianteisoheptadecanoylglycerol (14-methyl-hexadecanoyl, anteiso-C17) + Glycerol 3-phosphate -> CMP + H+ + Phosphatidylglycerophosphate (14-methyl-hexadecanoyl, anteiso-C17)  (cytosol)
   Genes: g.28499.CDS.611

87. anteisoheptadecanoyl-Phosphatidylglycerophosphate phosphohydrolase
   H2O + Phosphatidylglycerophosphate (14-methyl-hexadecanoyl, anteiso-C17) -> Phosphatidylglycerol (14-methyl-hexadecanoyl, anteiso-C17) + phosphate  (cytosol)
   Genes: g.28499.CDS.1360 or g.28499.CDS.1835

88. anteisoheptadecanoyl-CDPdiacylglycerol-serine O-phosphatidyltransferase
   CDP-1,2-dianteisoheptadecanoylglycerol (14-methyl-hexadecanoyl, anteiso-C17) + L-serine -> CMP + H+ + Phosphatidylserine (14-methyl-hexadecanoyl, anteiso-C17)  (cytosol)
   Genes: unknown gene

Subsystem: Glycerophospholipid metabolism